One subsystem of SRR9206395.asm1 (Gibbons-Lab/2021_microbiome_course_data), a genome-scale metabolic model of an organism or community that the file does not name: 23 reactions and 26 genes.
The model file names no subsystems; reactions are grouped by the subsystem or pathway that their identifiers have in BiGG, VMH, KEGG or MetaCyc, so a group may be only a fragment of its pathway.

- 2-Amino-4-hydroxy-6-(erythro-1,2,3-trihydroxypropyl)dihydropteridine triphosphate + 3 H2O -> Dihydroneopterin + 2 H+ + 3 Phosphate in the cytosol. Alkaline phosphatase (Dihydroneopterin), encoded by k141_25_315.
- H2O + Thiamin -> 4-Amino-5-hydroxymethyl-2-methylpyrimidine + 4-Methyl-5-(2-hydroxyethyl)-thiazole + H+ in the cytosol. Aminopyrimidine aminohydrolase, no gene assigned.
- GTP + 3 H2O -> 2 5 Diamino 6 hydroxy 4 5 phosphoribosylamino pyrimidine + Formate + 2 H+ + Diphosphate in the cytosol. GTP cyclohydrolase II, encoded by k141_25_218.
- ATP + GTP -> AMP + Guanosine 3'-diphosphate 5'-triphosphate + H+ in the cytosol. ATP:GTP 3'-diphosphotransferase (EC 2.7.6.5), encoded by k141_25_60.
- 6-hydroxymethyl dihydropterin + ATP -> 6-hydroxymethyl-dihydropterin pyrophosphate + AMP + H+ in the cytosol. 6-hydroxymethyl-dihydropterin pyrophosphokinase, encoded by k141_49_14.
- ATP + H+ + Lipoate -> Lipoyl-AMP + Diphosphate in the cytosol. Lipoate-ATP adenylate transferase, encoded by k141_53_84.
- H2O + NMN -> Phosphate + N Ribosylnicotinamide in the cytosol. Nicotinamide ribonucleotide phosphohydrolase, encoded by k141_25_248.
- Phosphate + N Ribosylnicotinamide <-> Nicotinamide + Alpha-D-Ribose 1-phosphate + H+ in the cytosol. Purine-nucleoside phosphorylase, encoded by k141_33_184.
- Nicotinate D-ribonucleoside + Phosphate <-> Nicotinate + Alpha-D-Ribose 1-phosphate + H+ in the cytosol. Nucleotide phosphatase, encoded by k141_33_184.
- Beta-Alanine + ATP + (R)-Pantoate -> AMP + (R)-Pantothenate + Diphosphate + H+ in the cytosol. Pantothenate synthase, encoded by k141_33_52.
- ATP + (R)-Pantothenate -> D-4'-Phosphopantothenate + ADP + H+ in the cytosol. Pantothenate kinase, no gene assigned.
- D-4'-Phosphopantothenate + CTP + L-Cysteine -> N-((R)-4-Phosphopantothenoyl)-L-cysteine + CMP + Diphosphate + H+ in the cytosol. Phosphopantothenate-cysteine ligase, encoded by k141_34_79.
- ATP + Pyridoxal -> ADP + Pyridoxal 5'-phosphate + H+ in the cytosol. Pyridoxal kinase, encoded by k141_39_409.
- ATP + Riboflavin C17H20N4O6 -> ADP + FMN C17H19N4O9P + H+ in the cytosol. Riboflavin kinase, encoded by k141_4_12.
- ATP + FMN C17H19N4O9P + H+ -> FAD + Diphosphate in the cytosol. FMN adenylyltransferase, encoded by k141_4_12.
- 4-(1-D-Ribitylamino)-5-aminouracil + 3,4-dihydroxy-2-butanone 4-phosphate -> 6,7-Dimethyl-8-(1-D-ribityl)lumazine + 2 H2O + Phosphate in the cytosol. Riboflavin synthase, encoded by k141_33_5.
- Fe2+ + Staphyloferrin A <-> Iron bound extracellular staphyloferrin A in the extracellular space. Staphyloferrin A Mediated Iron Acquisition, encoded by k141_39_349.
- Fe2+ + Staphyloferrin B <-> Iron bound extracellular staphyloferrin B in the extracellular space. Staphyloferrin B Mediated Iron Acquisition, encoded by k141_39_349.
- 2 Superoxide anion + 2 H+ -> Hydrogen peroxide + O2 in the cytosol. Superoxide dismutase, encoded by k141_19_45.
- Hydrogen peroxide + Reduced thioredoxin -> 2 H2O + Oxidized thioredoxin in the cytosol. Hydrogen peroxide reductase (thioredoxin) (EC 1.11.1.15, 1.11.1.16), encoded by k141_24_104 or k141_25_124 or k141_34_220 or k141_39_417 or k141_40_24 or (k141_25_124 and k141_28_269) or (k141_25_124 and k141_39_417) or (k141_28_269 and k141_34_220) or (k141_34_220 and k141_40_24) or (k141_39_417 and k141_40_24) or (k141_25_124 and k141_28_212 and k141_28_213) or (k141_25_124 and k141_28_213 and k141_39_417) or (k141_34_220 and k141_39_417 and k141_40_24).
- GcvH N6-(lipoyl)lysine + Glycine + H+ -> CO2 + S-Aminomethyldihydrolipoylprotein (gcvH) in the cytosol. Glycine-cleavage complex, encoded by k141_39_211 and k141_4_29.
- S-Aminomethyldihydrolipoylprotein (gcvH) + 5,6,7,8-Tetrahydrofolate -> Dihydrolipolprotein (gcvH) + 5,10-Methylenetetrahydrofolate + Ammonium in the cytosol. Glycine cleavage complex, encoded by k141_28_187 and k141_4_29.
- Dihydrolipolprotein (gcvH) + NAD+ <-> GcvH N6-(lipoyl)lysine + H+ + NADH in the cytosol. Glycine-cleavage complex, encoded by k141_10_78 and k141_4_29.

Subsystem: Cofactor and Prosthetic Group Metabolism